Transport, extracellular in Bacillus subtilis subsp. subtilis str. 168
Subsystem of LiH2_transposed_filled_constrained (YahyaFarooqi/AntiGEM), a genome-scale metabolic model of Bacillus subtilis subsp. subtilis str. 168. It holds 8 reactions and 4 genes.
The model file names no subsystems; reactions are grouped by the subsystem or pathway that their identifiers have in BiGG, VMH, KEGG or MetaCyc, so a group may be only a fragment of its pathway.

reaction | equation | compartment | EC | gene rule | PMID
Acetate reversible transport via proton symport | Acetate [cytosol] + H+ [cytosol] -> Acetate [extracellular space] + H+ [extracellular space] | several | - | - | -
CO2 transporter via diffusion | CO2 [cytosol] -> CO2 [extracellular space] | several | - | - | -
Glycine reversible transport via proton symport | Glycine [extracellular space] + H+ [extracellular space] -> Glycine [cytosol] + H+ [cytosol] | several | - | - | - Closed in the default model.
H2O transport via diffusion | H2O [cytosol] -> H2O [extracellular space] | several | - | - | -
Glycolate transport via proton symport, reversible | Glycolate [cytosol] + H+ [cytosol] -> Glycolate [extracellular space] + H+ [extracellular space] | several | - | lctP or lutP | -
O2 transport  diffusion | O2 [extracellular space] -> O2 [cytosol] | several | - | - | -
Ammonia reversible transport | Ammonium [extracellular space] <-> Ammonium [cytosol] | several | - | amtB | -
Phosphate reversible transport via symport | H+ [extracellular space] + Phosphate [extracellular space] -> H+ [cytosol] + Phosphate [cytosol] | several | - | pitB | -

Genes: lctP, lutP, amtB, pitB